One subsystem of SRR9275493.asm1 (Gibbons-Lab/2021_microbiome_course_data), a genome-scale metabolic model of an organism or community that the file does not name: 32 reactions and 20 genes.
The model file names no subsystems; reactions are grouped by the subsystem or pathway that their identifiers have in BiGG, VMH, KEGG or MetaCyc, so a group may be only a fragment of its pathway.

1. Aminobutyraldehyde dehydrogenase, EC 1.2.1.-, 1.2.1.19, 1.2.1.3
   4-Aminobutanal + H2O + NAD+ -> 4-Aminobutanoate + 2 H+ + NADH  (cytosol)
   Genes: k141_187_131
   Rhea 19105, 19106; KEGG R02549; MetaNetX MNXR95191

2. 4-aminobutyrate transaminase, EC 2.6.1.19
   4-Aminobutanoate + 2-Oxoglutarate -> L-Glutamate + Succinic semialdehyde  (cytosol)
   Genes: k141_187_68 or k141_260_27
   Rhea 23352, 23353; KEGG R01648; MetaNetX MNXR95186

3. N-acetylglutamate synthase, EC 2.3.1.1
   Acetyl-CoA + L-Glutamate -> N-Acetyl-L-glutamate + CoA + H+  (cytosol)
   Genes: k141_187_70
   Rhea 24292, 24293; KEGG R00259; MetaNetX MNXR95259

4. Acetylglutamate kinase, EC 2.7.2.8
   N-Acetyl-L-glutamate + ATP -> N-Acetyl-L-glutamyl 5-phosphate + ADP  (cytosol)
   Genes: k141_187_69
   Rhea 14629, 14630; KEGG R02649; MetaNetX MNXR95256

5. N-acetyl-g-glutamyl-phosphate reductase, EC 1.2.1.38
   N-Acetyl-L-glutamate 5-semialdehyde + NADP+ + Phosphate <-> N-Acetyl-L-glutamyl 5-phosphate + H+ + NADPH  (cytosol)
   Genes: k141_187_71
   Rhea 21588, 21589; KEGG R03443; MetaNetX MNXR95530

6. Acetylornithine transaminase, EC 2.6.1.11
   N2-Acetyl-L-ornithine + 2-Oxoglutarate <-> N-Acetyl-L-glutamate 5-semialdehyde + L-Glutamate  (cytosol)
   Genes: k141_187_68
   Rhea 18049, 18050; KEGG R02283; MetaNetX MNXR95388

7. Glutamate 5-kinase, EC 2.7.2.11
   ATP + L-Glutamate -> ADP + L-Glutamate 5-phosphate  (cytosol)
   Genes: k141_187_36 or k141_58_47
   Rhea 14877, 14878; KEGG R00239; MetaNetX MNXR100277

8. Glutamate-5-semialdehyde dehydrogenase, EC 1.2.1.41
   L-Glutamate 5-phosphate + H+ + NADPH -> L-Glutamate 5-semialdehyde + NADP+ + Phosphate  (cytosol)
   Genes: k141_187_36
   Rhea 19541, 19542; KEGG R03313; MetaNetX MNXR99896

9. L-glutamate 5-semialdehyde dehydratase (spontaneous)
   L-Glutamate 5-semialdehyde -> 1-Pyrroline-5-carboxylate + H2O + H+  (cytosol)
   Genes: none (spontaneous)
   Rhea 28234, 28235; KEGG R03314; MetaNetX MNXR99897

10. Pyrroline-5-carboxylate reductase, EC 1.5.1.2
   1-Pyrroline-5-carboxylate + 2 H+ + NADPH -> NADP+ + L-Proline  (cytosol)
   Genes: k141_177_38
   Rhea 14109, 14110; KEGG R01251; MetaNetX MNXR102302

11. Pyrroline-5-carboxylate reductase(nadh), EC 1.5.1.2, 1.5.99.8
   1-Pyrroline-5-carboxylate + 2 H+ + NADH -> NAD+ + L-Proline  (cytosol)
   Genes: k141_177_38
   Rhea 14105, 14106; KEGG R01248; MetaNetX MNXR102303

12. Ornithine transaminase, EC 2.6.1.13
   2-Oxoglutarate + Ornithine <-> L-Glutamate 5-semialdehyde + L-Glutamate  (cytosol)
   Genes: k141_187_68
   Rhea 25160, 25161; KEGG R00667; MetaNetX MNXR102220

13. Glutamate 5 semialdehyde dehydrogenase, EC 1.2.1.41
   L-Glutamate 5-phosphate + H+ + NADH -> L-Glutamate 5-semialdehyde + NAD+ + Phosphate  (cytosol)
   Genes: k141_187_36
   MetaNetX MNXR99898

14. Succinate-semialdehyde dehydrogenase (NAD), EC 1.2.1.16, 1.2.1.24
   H2O + NAD+ + Succinic semialdehyde -> 2 H+ + NADH + Succinate  (cytosol)
   Genes: k141_187_131 or k141_84_24
   Rhea 13217, 13218; KEGG R00713; MetaNetX MNXR104540

15. Succinate-semialdehyde dehydrogenase (NADP), EC 1.2.1.16, 1.2.1.79
   H2O + NADP+ + Succinic semialdehyde -> 2 H+ + NADPH + Succinate  (cytosol)
   Genes: k141_187_131 or k141_84_24
   Rhea 13213, 13214; KEGG R00714; MetaNetX MNXR104541

16. Acetylornithine deacetylase, EC 3.5.1.14, 3.5.1.16
   N2-Acetyl-L-ornithine + H2O -> Acetate + Ornithine  (cytosol)
   Genes: k141_187_70
   Rhea 15941, 15942; KEGG R00669; MetaNetX MNXR95377

17. Ornithine carbamoyltransferase, EC 2.1.3.3
   Carbamoyl phosphate + Ornithine <-> L-Citrulline + H+ + Phosphate  (cytosol)
   Genes: k141_187_67
   Rhea 19513, 19514; KEGG R01398; MetaNetX MNXR102137

18. Argininosuccinate synthase, EC 6.3.4.5
   L-Aspartate + ATP + L-Citrulline -> AMP + N(omega)-(L-Arginino)succinate + H+ + Diphosphate  (cytosol)
   Genes: k141_187_64 or k141_187_65
   Rhea 10932, 10933; KEGG R01954; MetaNetX MNXR138060

19. Argininosuccinate lyase, EC 4.3.2.1
   N(omega)-(L-Arginino)succinate <-> L-Arginine + Fumarate  (cytosol)
   Genes: k141_102_51 or k141_187_64 or k141_187_65
   Rhea 24020, 24021; KEGG R01086; MetaNetX MNXR138059

20. L Arginine pyruvate transaminase, EC 2.6.1.84
   L-Arginine + Pyruvate <-> 2-Oxoarginine + L-Alanine  (cytosol)
   Genes: k141_260_21
   Rhea 13833, 13834; KEGG R08197; MetaNetX MNXR96038

21. Adenosylmethionine decarboxylase, EC 4.1.1.50
   S-Adenosyl-L-methionine + H+ -> S-Adenosylmethioninamine + CO2  (cytosol)
   Rhea 15981, 15982; KEGG R00178; MetaNetX MNXR95455

22. Spermidine synthase, EC 2.5.1.16
   S-Adenosylmethioninamine + Putrescine -> 5-Methylthioadenosine + H+ + Spermidine  (cytosol)
   Rhea 12721, 12722; KEGG R01920; MetaNetX MNXR95860

23. Methylthioadenosine nucleosidase, EC 3.2.2.16, 3.2.2.9
   5-Methylthioadenosine + H2O -> 5-Methylthio-D-ribose + Adenine  (cytosol)
   Genes: k141_162_106
   Rhea 13617, 13618; KEGG R01401; MetaNetX MNXR101744

24. 5-methylthioribose kinase, EC 2.7.1.100
   5-Methylthio-D-ribose + ATP -> 5-Methylthio-5-deoxy-D-ribose 1-phosphate + ADP + H+  (cytosol)
   Rhea 22312, 22313; KEGG R04143; MetaNetX MNXR101760

25. 5-methylthioribose-1-phosphate isomerase, EC 5.3.1.23
   5-Methylthio-5-deoxy-D-ribose 1-phosphate <-> 5-Methylthio-5-deoxy-D-ribulose 1-phosphate  (cytosol)
   Rhea 19989, 19990; KEGG R04420; MetaNetX MNXR101759

26. 5-Methylthio-5-deoxy-D-ribulose 1-phosphate dehydratase, EC 4.2.1.109
   5-Methylthio-5-deoxy-D-ribulose 1-phosphate -> 2,3-diketo-5-methylthio-1-phosphopentane + H2O  (cytosol)
   Rhea 15549, 15550; KEGG R07392; MetaNetX MNXR125830

27. Carbamoyl-phosphate synthase (glutamine-hydrolysing), EC 6.3.5.5
   2 ATP + L-Glutamine + H2O + Bicarbonate -> 2 ADP + Carbamoyl phosphate + L-Glutamate + 2 H+ + Phosphate  (cytosol)
   Genes: k141_75_35 or k141_75_36 or k141_95_9 or (k141_75_35 and k141_75_36)
   Rhea 18633, 18634; KEGG R00575; MetaNetX MNXR96485

28. L erythro 4 Hydroxyglutamate2 oxoglutarate aminotransferase, EC 2.6.1.23
   2-Oxoglutarate + L erythro 4 Hydroxyglutamate -> 4 Hydroxy 2 oxoglutarate + L-Glutamate  (cytosol)
   Genes: k141_58_48
   MetaNetX MNXR97908

29. L hydroxyproline reductase  NAD, EC 1.5.1.12, 1.5.1.2
   L 1 Pyrroline 3 hydroxy 5 carboxylate + 2 H+ + NADH -> Trans 4 Hydroxy L proline + NAD+  (cytosol)
   Genes: k141_177_38
   KEGG R03291; MetaNetX MNXR100698

30. L hydroxyproline reductase  NADP, EC 1.5.1.12, 1.5.1.2
   L 1 Pyrroline 3 hydroxy 5 carboxylate + 2 H+ + NADPH <-> Trans 4 Hydroxy L proline + NADP+  (cytosol)
   Genes: k141_177_38
   KEGG R03293; MetaNetX MNXR100699

31. Trans-4-Hydroxy-L-proline:NAD+ 5-oxidoreductase Arginine and proline metabolism EC:1.5.1.2, EC 1.5.1.12
   Trans 4 Hydroxy L proline + NAD+ <-> L 1 Pyrroline 3 hydroxy 5 carboxylate + 2 H+ + NADH  (cytosol)
   Genes: k141_177_38
   KEGG R03291; MetaNetX MNXR100698

32. PY5CDHE
   L 1 Pyrroline 3 hydroxy 5 carboxylate + 2 H2O + NADP+ -> L erythro 4 Hydroxyglutamate + H+ + NADPH  (cytosol)

Genes: k141_187_68, k141_260_27, k141_187_131, k141_187_69, k141_187_70, k141_187_71, k141_102_51, k141_187_64, k141_187_65, k141_260_21, k141_75_35, k141_75_36, k141_95_9, k141_58_48, k141_187_36, k141_58_47, k141_177_38, k141_162_106, k141_187_67, k141_84_24

Subsystem: Arginine and proline metabolism